One subsystem of NP_bin_38_pep (JianfengLiu1/Biohydrogen_GEMs_iMeta), a genome-scale metabolic model of an organism or community that the file does not name: 12 reactions and 4 genes.
The model file names no subsystems; reactions are grouped by the subsystem or pathway that their identifiers have in BiGG, VMH, KEGG or MetaCyc, so a group may be only a fragment of its pathway.

reaction | equation | compartment | EC | gene rule | PMID
Acetaldehyde reversible transport | Acetaldehyde [extracellular space] <-> Acetaldehyde [cytosol] | several | - | none (spontaneous) | -
Benzoate transport (diffusion) | Benzoate [extracellular space] <-> Benzoate [cytosol] | several | - | none (spontaneous) | -
CO2 transporter via diffusion | CO2 [extracellular space] <-> CO2 [cytosol] | several | - | none (spontaneous) | -
Deoxyadenosine transport in via proton symport | Deoxyadenosine [extracellular space] + H+ [extracellular space] -> Deoxyadenosine [cytosol] + H+ [cytosol] | several | - | - | -
Iron  II  transport | Fe2+ [extracellular space] -> Fe2+ [cytosol] | several | - | NP_bin_38_GM000260 or NP_bin_38_GM000351 or NP_bin_38_GM000536 | -
H2O transport via diffusion | H2O [extracellular space] <-> H2O [cytosol] | several | - | none (spontaneous) | -
Mannose-6-phosphate transport via phosphate antiport | D-Mannose 6-phosphate [extracellular space] + 2 Phosphate [cytosol] -> D-Mannose 6-phosphate [cytosol] + 2 Phosphate [extracellular space] | several | - | - | -
Nicotinic acid transport | Nicotinate [extracellular space] <-> Nicotinate [cytosol] | several | - | NP_bin_38_GM000186 | -
Nicotinamide acid uptake | Nicotinamide [extracellular space] <-> Nicotinamide [cytosol] | several | - | - | -
NMN permease | NMN [extracellular space] -> NMN [cytosol] | several | - | - | -
Thiamine transport in via proton symport | H+ [extracellular space] + Thiamin [extracellular space] -> H+ [cytosol] + Thiamin [cytosol] | several | - | - | -
Hydrolysis of Alanylalanine | D-Alanyl-D-alanine + H2O -> 2 L-Alanine | cytosol | - | - | -

Genes: NP_bin_38_GM000260, NP_bin_38_GM000351, NP_bin_38_GM000536, NP_bin_38_GM000186

Subsystem: Transport, extracellular